One subsystem of AGORA2 Escherichia coli KTE91, a genome-scale metabolic model of Escherichia coli KTE91, version 2.01: 3 reactions and 2 genes.

- 3-Hydroxy-OPC4-CoA + Nicotinamide adenine dinucleotide ⇌ 3-Oxo-OPC4-CoA + proton + Nicotinamide adenine dinucleotide - reduced in the cytosol. 3-Hydroxy-OPC4-CoA :NAD+ Oxidoreductase, encoded by A1WA_RS03740 or A1WA_RS11530.
- 3-Hydroxy-OPC6-CoA + Nicotinamide adenine dinucleotide ⇌ 3-Oxo-OPC6-CoA + proton + Nicotinamide adenine dinucleotide - reduced in the cytosol. 3-Hydroxy-OPC6-CoA:NAD+ Oxidoreductase, encoded by A1WA_RS03740 or A1WA_RS11530.
- 3-Hydroxy-OPC8-CoA + Nicotinamide adenine dinucleotide ⇌ 3-Oxo-OPC8-CoA + proton + Nicotinamide adenine dinucleotide - reduced in the cytosol. 3-Hydroxy-OPC8-CoA:NAD+ Oxidoreductase, encoded by A1WA_RS11530 or A1WA_RS03740.

Genes: A1WA_RS03740, A1WA_RS11530

Subsystem: Fatty acid biosynthesis